Starch and sucrose metabolism in Salmonella enterica subsp enterica serovar Kentucky str CDC 191
Subsystem of AGORA2 Salmonella enterica subsp enterica serovar Kentucky str CDC 191, a genome-scale metabolic model of Salmonella enterica subsp enterica serovar Kentucky str CDC 191, version 2.01. It holds 24 reactions and 25 genes.

reaction | equation | compartment | EC | gene rule | PMID
Amylomaltase (maltotriose) | Maltose + maltotriose => D-glucose + Maltotetraose | cytosol | 2.4.1.25 | SEKB_RS14455 | -
beta-glucosidase (methyl-alpha-D-glucoside) | H2O + alpha-Methyl-D-glucoside <=> D-glucose + methanol | cytosol | 3.2.1.21 | WP_000871555.1 or SEKB_RS17195 | -
beta-glucosidase | H2O + beta-Methylglucoside <=> D-glucose + methanol | cytosol | 3.2.1.21 | WP_000871555.1 or SEKB_RS17195 | -
Sucrose:sucrose 1F-beta-D-fructosyltransferase | 2 Sucrose <=> 1F-beta-D-Fructosylsucrose + D-glucose | cytosol | - | WP_000191408.1 or SEKB_RS17650 | -
Amylomaltase (maltotetraose) | Maltose + Maltotetraose => D-glucose + maltopentaose | cytosol | 2.4.1.25 | SEKB_RS14455 | -
Amylomaltase (maltopentaose) | Maltose + maltopentaose => D-glucose + Maltohexaose | cytosol | 2.4.1.25 | SEKB_RS14455 | -
Amylomaltase (maltohexaose) | Maltose + Maltohexaose => D-glucose + maltoheptaose | cytosol | 2.4.1.25 | SEKB_RS14455 | -
Maltodextrin phosphorylase (maltoheptaose) | maltoheptaose + phosphate <=> D-Glucose 1-phosphate + Maltohexaose | cytosol | 2.4.1.1 | SEKB_RS14460 or WP_000082270.1 | -
3 phospho D glyceroyl phosphate alpha D glucose 1 phosphate 6 phosphotransferase | 3-Phospho-D-glyceroyl phosphate + D-Glucose 1-phosphate <=> 3-Phospho-D-glycerate + Alpha-D-Glucose 1,6-bisphosphate | cytosol | - | SEKB_RS15925 | -
Glucose-1-phosphate cytidylyltransferase (EC 2.7.7.33) | CTP + D-Glucose 1-phosphate + H+ <=> CDPglucose + Diphosphate | cytosol | 2.7.7.33 | SEKB_RS00450 or WP_000648783.1 | -
Maltodextrin phosphorylase (maltopentaose) | maltopentaose + phosphate <=> D-Glucose 1-phosphate + Maltotetraose | cytosol | 2.4.1.1 | WP_000082270.1 or SEKB_RS14460 | -
Maltodextrin phosphorylase (maltohexaose) | Maltohexaose + phosphate <=> D-Glucose 1-phosphate + maltopentaose | cytosol | 2.4.1.1 | SEKB_RS14460 or WP_000082270.1 | -
1,4-beta-D-Glucan glucohydrolase | cellobiose + H2O => 2 D-glucose | cytosol | 3.2.1.21 | WP_000871555.1 or SEKB_RS17195 | -
beta-glucoside kinase, cellobiose kinase | ATP + cellobiose => 6-Phospho-beta-D-glucosyl-(1,4)-D-glucose + ADP + H+ | cytosol | - | SEKB_RS16295 or WP_001257341.1 | -
glycogen synthase (ADPGlc) | ADP alpha-D-glucoside(2-) => ADP + Glycogen + H+ | cytosol | 2.4.1.21 | SEKB_RS14555 | -
glycogen phosphorylase | Glycogen + phosphate => D-Glucose 1-phosphate | cytosol | - | (WP_000082270.1 or SEKB_RS14460) or (SEKB_RS14550 or WP_000993424.1) | -
Alpha-Glucosidase | H2O + Maltose => 2 D-glucose | cytosol | 3.2.1.20 | WP_001087037.1 or SEKB_RS13220 | -
maltose-6-phosphate hydrolase | H2O + Maltose 6-phosphate => D-Glucose 6-phosphate + D-glucose | cytosol | 3.2.1.122 | - | -
alpha,alpha-trehalose-phosphate synthase (UDP-forming) | D-Glucose 6-phosphate + UDPglucose => H+ + alpha,alpha-Trehalose 6-phosphate + UDP | cytosol | 2.4.1.15 | SEKB_RS20115 | -
trehalose-6-phosphate hydrolase | H2O + alpha,alpha-Trehalose 6-phosphate => D-Glucose 6-phosphate + D-glucose | cytosol | 3.2.1.93 | SEKB_RS15030 | -
trehalose-phosphatase | H2O + alpha,alpha-Trehalose 6-phosphate => phosphate + Trehalose | cytosol | 3.1.3.12 | SEKB_RS20110 | -
Alpha, Alpha-Trehalase | H2O + Trehalose => 2 D-glucose | cytosol | 3.2.1.28 | SEKB_RS19435 or SEKB_RS13500 | -
maltose O-acetyltransferase | Acetyl-CoA + Maltose <=> Acetyl-maltose + CoA | cytosol | 2.3.1.79 | WP_001278788.1 or SEKB_RS09210 | -
UDPglucose Pyrophosphohydrolase | H2O + UDPglucose => D-Glucose 1-phosphate + 2 H+ + UMP | cytosol | 3.6.1.45, 3.6.1.8, 3.6.1.9 | SEKB_RS09320 | -